Peptide metabolism in Enterococcus faecalis 2924
Subsystem of AGORA2 Enterococcus faecalis 2924, a genome-scale metabolic model of Enterococcus faecalis 2924, version 2.01. It holds 18 reactions and 2 genes.

- L-alanyl-L-aspartate + Water ⇌ L-alanine + L-aspartate in the cytosol. Hydrolysis of L-alanyl-L-aspartate (EC 3.4.11.23), encoded by Q9O_RS12440 or Q9O_RS07120. MetaNetX MNXR63966.
- L-alanyl-L-glutamine + Water ⇌ L-alanine + L-glutamine in the cytosol. Hydrolysis of L-alanyl-L-glutamine (EC 3.4.11.23), encoded by Q9O_RS12440 or Q9O_RS07120. MetaNetX MNXR63967.
- L-alanyl-L-glutamate + Water ⇌ L-alanine + L-glutamate in the cytosol. Hydrolysis of L-alanyl-L-glutamate (EC 3.4.11.23), encoded by Q9O_RS12440 or Q9O_RS07120. MetaNetX MNXR46338.
- L-alanylglycine + Water ⇌ L-alanine + Glycine in the cytosol. Hydrolysis of L-alanylglycine (EC 3.4.11.23), encoded by Q9O_RS12440 or Q9O_RS07120. MetaNetX MNXR63968.
- L-alanyl-L-histidine + Water ⇌ L-alanine + L-histidine in the cytosol. Hydrolysis of L-alanyl-L-histidine (EC 3.4.11.23), encoded by Q9O_RS12440 or Q9O_RS07120. MetaNetX MNXR63969.
- L-alanyl-L-leucine + Water ⇌ L-alanine + L-leucine in the cytosol. Hydrolysis of L-alanyl-L-leucine (EC 3.4.11.23), encoded by Q9O_RS12440 or Q9O_RS07120. MetaNetX MNXR14387.
- L-alanyl-L-threonine + Water ⇌ L-alanine + L-threonine in the cytosol. Hydrolysis of L-alanyl-L-threonine (EC 3.4.11.23), encoded by Q9O_RS12440 or Q9O_RS07120. MetaNetX MNXR80879.
- Water + L-methionyl-L-alanine ⇌ L-alanine + L-methionine in the cytosol. Hydrolysis of L-methionyl-L-alanine (EC 3.4.11.23), encoded by Q9O_RS12440 or Q9O_RS07120. MetaNetX MNXR80876.
- Glycyl-L-methionine + Water ⇌ Glycine + L-methionine in the cytosol. Hydrolysis of Glycyl-L-methionine (EC 3.4.11.23), encoded by Q9O_RS12440 or Q9O_RS07120. MetaNetX MNXR63965.
- Glycyl-L-asparagine + Water ⇌ L-asparagine + Glycine in the cytosol. Hydrolysis of Glycyl-L-asparagine (EC 3.4.11.23), encoded by Q9O_RS12440 or Q9O_RS07120. MetaNetX MNXR63971.
- Glycyl-L-aspartate + Water ⇌ L-aspartate + Glycine in the cytosol. Hydrolysis of Glycyl-L-aspartate (EC 3.4.11.23), encoded by Q9O_RS12440 or Q9O_RS07120. MetaNetX MNXR63975.
- Glycyl-L-glutamine + Water ⇌ L-glutamine + Glycine in the cytosol. Hydrolysis of Glycyl-L-glutamine (EC 3.4.11.23), encoded by Q9O_RS12440 or Q9O_RS07120. MetaNetX MNXR63972.
- Glycyl-L-glutamate + Water ⇌ L-glutamate + Glycine in the cytosol. Hydrolysis of Glycyl-L-glutamate (EC 3.4.11.23), encoded by Q9O_RS12440 or Q9O_RS07120. MetaNetX MNXR63973.
- Glycylleucine + Water ⇌ Glycine + L-leucine in the cytosol. Hydrolysis of Glycylleucine (EC 3.4.11.2), encoded by Q9O_RS12440 or Q9O_RS07120. MetaNetX MNXR100349.
- Glycylphenylalanine + Water ⇌ Glycine + L-phenylalanine in the cytosol. Hydrolysis of Glycylphenylalanine (EC 3.4.11.2), encoded by Q9O_RS12440 or Q9O_RS07120. MetaNetX MNXR100357.
- Glycylproline + Water ⇌ Glycine + L-proline in the cytosol. Hydrolysis of Prolylglycine (EC 3.4.13.18), encoded by Q9O_RS12440 or Q9O_RS07120. MetaNetX MNXR100360.
- Glycyl-L-tyrosine + Water ⇌ Glycine + L-tyrosine in the cytosol. Hydrolysis of Glycyl-L-tyrosine (EC 3.4.11.23), encoded by Q9O_RS12440 or Q9O_RS07120. MetaNetX MNXR29607.
- Gly-Cys + Water → L-cysteine + Glycine in the cytosol. Gly-Cys aminopeptidase, encoded by Q9O_RS12440 or Q9O_RS07120. MetaNetX MNXR29604.

Genes: Q9O_RS12440, Q9O_RS07120